AGORA2 Escherichia coli 2866450: Nucleotide sugar metabolism
Organism: Escherichia coli 2866450
6 reactions and 15 genes.

reaction | equation | compartment | EC | gene rule | PMID
AGPGT: GTP:alpha-D-glucose-1-phosphate guanylyltransferase | D-Glucose 1-phosphate + GTP + H+ -> GDP-glucose + Diphosphate | cytosol | - | EC2866450_RS05910 or WP_003964353.1 | -
DDOGE: CDP-3,6-dideoxy-D-glucose 2-epimerase | CDP-3,6-dideoxy-D-glucose <-> CDP-3,6-dideoxy-D-mannose | cytosol | - | WP_000866670.1 or EC2866450_RS22475 | -
G1PAT: ADP:glucose-1-phosphate adenylyltransferase | ADP + D-Glucose 1-phosphate + H+ <-> ADP alpha-D-glucoside(2-) + phosphate | cytosol | - | WP_001090347.1 | -
G1PTT: Glucose-1-Phosphate Thymidylyltransferase | dTTP + D-Glucose 1-phosphate + H+ -> dTDP-glucose(2-) + Diphosphate | cytosol | 2.7.7.24 | EC2866450_RS22490 or EC2866450_RS12225 or EC2866450_RS02700 or WP_000676083.1 | -
TDPGDH: DTDPglucose 4, 6-Dehydratase | dTDP-glucose(2-) -> dTDP-4-dehydro-6-deoxy-alpha-D-glucose(2-) + H2O | cytosol | 4.2.1.46 | EC2866450_RS12230 or WP_001226604.1 or EC2866450_RS22485 or WP_000699447.1 | -
R5PPT: ATP:D-ribose-5-phosphate 1-phosphotransferase | ATP + alpha-D-Ribose 5-phosphate <-> ADP + H+ + D-Ribose 1,5-bisphosphate | cytosol | - | WP_000068079.1 or EC2866450_RS07800 | -